Biotin metabolism in Roseburia sp. CAG:197
Subsystem of 1262943.0 (lanl/friendlyNets), a genome-scale metabolic model of Roseburia sp. CAG:197. It holds 4 reactions and 4 genes.
The model file names no subsystems; reactions are grouped by the subsystem or pathway that their identifiers have in BiGG, VMH, KEGG or MetaCyc, so a group may be only a fragment of its pathway.

- BIOT + ATP → PPi + Biotinyl-5-AMP in the cytosol. Biotin:CoA ligase (AMP-forming) (EC 6.2.1.11, 6.3.4.10, 6.3.4.11), encoded by CDA25834.1.
- Biotinyl-5-AMP + Apo-[carboxylase] ⇌ AMP + H+ + Holo-[carboxylase] in the cytosol. Biotinyl-5'-AMP:apo-[carboxylase] ligase (AMP-forming) (EC 6.3.4.10, 6.3.4.11, 6.3.4.15), encoded by CDA25834.1.
- 8-Amino-7-oxononanoate + S-Adenosyl-L-methionine ⇌ 7-8-Diaminononanoate + S-Adenosyl-4-methylthio-2-oxobutanoate in the cytosol. S-Adenosyl-L-methionine:8-amino-7-oxononanoate aminotransferase (EC 2.6.1.62), encoded by CDA25740.1 or CDA25909.1.
- ATP + CO2 + 7-8-Diaminononanoate → Dethiobiotin + ADP + Phosphate + 3 H+ in the cytosol. 7,8-Diaminononanoate:carbon-dioxide cyclo-ligase (EC 6.3.3.3), encoded by CDA25910.1.